One subsystem of KBase model GCF_000024565.1, a genome-scale metabolic model of Streptobacillus moniliformis DSM 12112: 4 reactions and 3 genes.
The model file names no subsystems; reactions are grouped by the subsystem or pathway that their identifiers have in BiGG, VMH, KEGG or MetaCyc, so a group may be only a fragment of its pathway.

reaction | equation | compartment | EC | gene rule | PMID
Cadmium-translocating P-type ATPase | H2O [cytosol] + ATP [cytosol] + Cd2+ [cytosol] -> ADP [cytosol] + Phosphate [cytosol] + H+ [cytosol] + Cd2+ [extracellular space] | several | 3.6.3.3, 3.6.3.46, 3.A.3.-.- | SMON_RS06340 and SMON_RS04090 | -
zinc transport via ABC system | H2O [cytosol] + ATP [cytosol] + Zn2+ [extracellular space] -> ADP [cytosol] + Phosphate [cytosol] + Zn2+ [cytosol] + H+ [cytosol] | several | 3.A.1.15.-, 7.2.2.s | SMON_RS01570 | -
ATP phosphohydrolase (ferric-ion-transporting) | H2O [cytosol] + ATP [cytosol] + fe3 [extracellular space] -> ADP [cytosol] + Phosphate [cytosol] + H+ [cytosol] + fe3 [cytosol] | several | 3.6.3.30, 7.2.2.e | - | -
Mercury (Hg+2) ABC transporter | H2O [cytosol] + ATP [cytosol] + Hg2+ [cytosol] -> ADP [cytosol] + Phosphate [cytosol] + H+ [cytosol] + Hg2+ [extracellular space] | several | - | SMON_RS06340 and SMON_RS04090 | -

Subsystem: Inorganic Ion Transport and Metabolism